Fatty acid oxidation in Salmonella enterica subsp enterica serovar Agona str 28 O 08
Subsystem of AGORA2 Salmonella enterica subsp enterica serovar Agona str 28 O 08, a genome-scale metabolic model of Salmonella enterica subsp enterica serovar Agona str 28 O 08, version 2.01. It holds 21 reactions and 19 genes.

reaction | equation | compartment | EC | gene rule | PMID
ACACT2r: acetyl-CoA C-acyltransferase (butanoyl-CoA) (r) | Acetyl-CoA + Butanoyl-CoA ⇌ 3-Oxohexanoyl-CoA + CoA | cytosol | 2.3.1.16 | (SA28_RS23210 or SA28_RS17900 or WP_000438781.1 or WP_001248128.1) or (SA28_RS17900 or WP_000665980.1 or SA28_RS23210 or SA28_RS19000) | -
ACACT3r: acetyl-CoA C-acyltransferase (hexanoyl-CoA) (r) | Acetyl-CoA + Hexanoyl-CoA (n-C6:0CoA) ⇌ 3-Oxooctanoyl-CoA + CoA | cytosol | 2.3.1.16 | SA28_RS23210 or WP_001248128.1 or WP_000438781.1 or SA28_RS17900 | -
ACACT4r: acetyl-CoA C-acyltransferase (octanoyl-CoA) (r) | Acetyl-CoA + Octanoyl-CoA (n-C8:0CoA) ⇌ 3-Oxodecanoyl-CoA + CoA | cytosol | 2.3.1.16 | SA28_RS17900 or WP_000438781.1 or WP_001248128.1 or SA28_RS23210 | -
ACACT5r: acetyl-CoA C-acyltransferase (decanoyl-CoA) (r) | Acetyl-CoA + Decanoyl-CoA (n-C10:0CoA) ⇌ 3-Oxododecanoyl-CoA + CoA | cytosol | 2.3.1.16 | SA28_RS23210 or WP_001248128.1 or WP_000438781.1 or SA28_RS17900 | -
ACACT6r: acetyl-CoA C-acyltransferase (dodecanoyl-CoA) (r) | Acetyl-CoA + Dodecanoyl-CoA (n-C12:0CoA) ⇌ 3-Oxotetradecanoyl-CoA + CoA | cytosol | 2.3.1.16 | SA28_RS23210 or WP_000438781.1 or WP_001248128.1 or SA28_RS17900 | -
ACACT7r: acetyl-CoA C-acyltransferase (tetradecanoyl-CoA) (r) | Acetyl-CoA + Tetradecanoyl-CoA (n-C14:0CoA) ⇌ 3-oxopalmitoyl-CoA(4-) + CoA | cytosol | 2.3.1.16 | WP_000438781.1 or SA28_RS17900 or WP_001248128.1 or SA28_RS23210 | -
ACAH: O-Acylcarnitine acylhydrolase | H2O + O-Acylcarnitine ⇌ R total + L-Carnitine + H+ | cytosol | - | SA28_RS24305 or WP_000815468.1 | -
CRNCBCT: crotonobetainyl-CoA: carnitine CoA transferase | L-Carnitine + crotonobetainyl-CoA ⇌ L-Carnitinyl-CoA + crotonobetaine | cytosol | 2.8.3.21 | SA28_RS07845 | -
BBTCOAOX: Butyrobetainyl-CoA conversion to crotonobetainyl-CoA | gamma-butyrobetainyl-CoA + NAD+ ⇌ crotonobetainyl-CoA + H+ + NADH | cytosol | - | - | -
CE4843HYDc: Acylcoa Hydrolase, Cis, Cis-11, 14-Eicosadienoyl Coenzyme A | cis,cis-11,14-eicosadienoyl-CoA + H2O → CoA + Cis,Cis-11,14-Eicosadienoic Acid + H+ | cytosol | - | SA28_RS26015 or WP_000425488.1 | -
DCOAH: (13Z,16Z)-Docosadi-13,16-enoyl-CoA hydrolase | (13Z,16Z)-Docosadi-13,16-enoyl-CoA + H2O ⇌ CoA + 13,16-Docosadienoic acid + 2 H+ | cytosol | - | SA28_RS26015 or WP_000425488.1 | -
FA80ACPHi: fatty-acyl-ACP hydrolase | H2O + Octanoyl-ACP (n-C8:0ACP) → acyl carrier protein + H+ + octanoate (n-C8:0) | cytosol | 3.1.2.21 | WP_000425488.1 or SA28_RS26015 | -
ACOATA: Acetyl Coenzyme A Acp Transacylase | acyl carrier protein + Acetyl-CoA ⇌ Acetyl-ACP + CoA | cytosol | 2.3.1.38 | SA28_RS16430 and SA28_RS16410 | -
FAACPH: fatty-acyl-ACP hydrolase | Decanoyl-ACP (n-C10:0ACP) + H2O ⇌ acyl carrier protein + caprate + H+ | cytosol | - | WP_000425488.1 or SA28_RS26015 | -
MCOATA: Malonyl Coenzyme A-Acp Transacylase | acyl carrier protein + Malonyl-CoA ⇌ CoA + Malonyl-[acyl-carrier protein] | cytosol | 2.3.1.85 | SA28_RS16425 | -
HACLCOAOR: (3S)-3-Hydroxyacyl-CoA:NAD+ oxidoreductase | (S)-3-Hydroxyacyl-CoA + NAD+ ⇌ 3-Oxoacyl-CoA + H+ + NADH | cytosol | - | SA28_RS17895 or SA28_RS23215 | -
HMR_0366: Palmitoyl Coenzyme A Hydrolase | clupanodonyl CoA + H2O → clupanodonic acid + CoA + H+ | cytosol | 3.1.2.2 | WP_000425488.1 or SA28_RS26015 | -
HMR_0382: Palmitoyl Coenzyme A Hydrolase | 11Z,14Z,17Z-Eicosatrienoyl Coenzyme A + H2O → 11,14,17-Eicosatrienoic acid + CoA + H+ | cytosol | 3.1.2.2 | WP_000425488.1 or SA28_RS26015 | -
HMR_0414: Palmitoyl Coenzyme A Hydrolase | adrenyl coenzyme A + H2O → adrenic acid + CoA + H+ | cytosol | 3.1.2.2 | SA28_RS26015 or WP_000425488.1 | -
PCOAAT: Palmitoyl-CoA:retinol O-acyltransferase | O2 + Palmitoyl-CoA (n-C16:0CoA) + All-trans-Retinol → Retinyl Palmitate + CoA + H2O | cytosol | - | SA28_RS17655 or WP_000086692.1 | -
r0641: (5-Glutamyl)-Peptide:Amino-Acid 5-Glutamyltransferase Arachidonic Acid Metabolism | H2O + leukotriene C4(2-) ⇌ L-glutamate + Leukotriene D4 | cytosol | 3.4.19.14 | WP_001113057.1 | -